A KEGG organism pathway
Organism: Prochlorococcus marinus MIT 9313 (Prokaryotes > Bacteria > Cyanobacteriota > Prochlorococcus)
Projected from a reference pathway through KEGG orthologs, so not all of it need apply to this organism.

## Reactions
  Phosphatidate => CDP-diacylglycerol. CTP + Phosphatidate <=> Diphosphate + CDP-diacylglycerol (R01799, EC 2.7.7.41). Catalysed by phosphatidate cytidylyltransferase: PMT_1065.
  1,2-Diacyl-sn-glycerol => Phosphatidate. ATP + 1,2-Diacyl-sn-glycerol <=> ADP + Phosphatidate (R02240, EC 2.7.1.107). Catalysed by diacylglycerol kinase (ATP): PMT_2066.
  1-Acyl-sn-glycerol 3-phosphate => Phosphatidate. Phosphatidate + CoA <=> 1-Acyl-sn-glycerol 3-phosphate + Acyl-CoA (R02241, EC 2.3.1.51). Catalysed by 1-acyl-sn-glycerol-3-phosphate acyltransferase: PMT_1998.
  2,3-Bis-(O-geranylgeranyl)-sn-glycerol 1-phosphate => 2,3-Bis-(O-phytanyl)-sn-glycerol 1-phosphate. 2,3-Bis-(O-phytanyl)-sn-glycerol 1-phosphate + 8 NAD+ <=> 2,3-Bis-(O-geranylgeranyl)-sn-glycerol 1-phosphate + 8 NADH + 8 H+ (R10325, EC 1.3.1.101). Catalysed by digeranylgeranylglycerophospholipid reductase: PMT_0686.
  2,3-Bis-(O-geranylgeranyl)-sn-glycerol 1-phosphate => 2,3-Bis-(O-phytanyl)-sn-glycerol 1-phosphate. 2,3-Bis-(O-phytanyl)-sn-glycerol 1-phosphate + 8 NADP+ <=> 2,3-Bis-(O-geranylgeranyl)-sn-glycerol 1-phosphate + 8 NADPH + 8 H+ (R10326, EC 1.3.1.101). Catalysed by digeranylgeranylglycerophospholipid reductase: PMT_0686.
  2,3-Bis-(O-geranylgeranyl)-sn-glycerol 1-phosphate => 2,3-Bis-(O-phytanyl)-sn-glycerol 1-phosphate. 2,3-Bis-(O-phytanyl)-sn-glycerol 1-phosphate + Acceptor <=> 2,3-Bis-(O-geranylgeranyl)-sn-glycerol 1-phosphate + Reduced acceptor (R10331, EC 1.3.7.11). Catalysed by digeranylgeranylglycerophospholipid reductase: PMT_0686.
  sn-Glycerol 3-phosphate => 1-Acyl-sn-glycerol 3-phosphate. Acyl phosphate + sn-Glycerol 3-phosphate <=> 1-Acyl-sn-glycerol 3-phosphate + Orthophosphate (R12241, EC 2.3.1.275). Catalysed by acyl phosphate:glycerol-3-phosphate acyltransferase: PMT_1401.
  CDP-diacylglycerol => Phosphatidylglycerophosphate. CDP-diacylglycerol + sn-Glycerol 3-phosphate <=> CMP + Phosphatidylglycerophosphate (R01801, EC 2.7.8.5). Catalysed by CDP-diacylglycerol---glycerol-3-phosphate 3-phosphatidyltransferase: PMT_0518.
  Phosphatidylglycerophosphate => Phosphatidylglycerol. Phosphatidylglycerophosphate + H2O <=> Phosphatidylglycerol + Orthophosphate (R02029, EC 3.1.3.27). Catalysed by phosphatidylglycerophosphatase: PMT_0528.

The pathway described above: Glycerophospholipid metabolism - Prochlorococcus marinus MIT 9313
KEGG pathway pmt00564
Class: Metabolism > Lipid metabolism
